Carbon fixation in photosynthetic organisms in Flavisolibacter ginsengisoli
Subsystem of 462367.0 (lanl/friendlyNets), a genome-scale metabolic model of Flavisolibacter ginsengisoli. It holds 3 reactions and 5 genes.
The model file names no subsystems; reactions are grouped by the subsystem or pathway that their identifiers have in BiGG, VMH, KEGG or MetaCyc, so a group may be only a fragment of its pathway.

- Sedoheptulose 1,7-bisphosphate ⇌ D-Erythrose4-phosphate + Glycerone-phosphate in the cytosol. Sedoheptulose 1,7-bisphosphate D-glyceraldehyde-3-phosphate-lyase (EC 4.1.2.-, 4.1.2.13), encoded by SHF48910.1 or SHF48939.1.
- D-fructose-6-phosphate + Glyceraldehyde3-phosphate ⇌ D-Xylulose5-phosphate + D-Erythrose4-phosphate in the cytosol. D-Fructose 6-phosphate:D-glyceraldehyde-3-phosphate glycolaldehyde transferase (EC 2.2.1.1), encoded by SHF66649.1 or SHE75270.1 or SHF18971.1.
- Phosphate + 6-O-phosphonato-beta-D-fructofuranose → H2O + Acetylphosphate + D-Erythrose4-phosphate in the cytosol. D-fructose-6-phosphate D-erythrose-4-phosphate-lyase (adding phosphate, acetyl-phosphate-forming) (EC 4.1.2.22), no gene assigned.

Genes: SHF48910.1, SHF48939.1, SHF66649.1, SHE75270.1, SHF18971.1